# De Novo Triacylglycerol Biosynthesis TG(14:0/20:3(8Z,11Z,14Z)/22:4(7Z,10Z,13Z,16Z)) (SMP0064253, PW065263)

Organism: Mus musculus
Category: Metabolic
Propagated by homology from PW033393

## Summary
A triglyceride (TG, triacylglycerol, TAG, or triacylglyceride) is an ester derived from glycerol and three fatty acids. Triglycerides are the main constituents of body fat in humans and other animals, as well as vegetable fat. They are also present in the blood to enable the bidirectional transference of adipose fat and blood glucose from the liver, and are a major component of human skin oils (Wikipedia). De novo biosynthesis of triglycerides is also known as the phosphatidic acid pathway, and it is mainly associated with the liver and adipose tissue. All membrane-localized enzymes are coloured dark green in the image. First, dihydroxyacetone phosphate (or glycerone phosphate) from glycolysis is used by the cytosolic enzyme glycerol-3-phosphate dehydrogenase [NAD(+)] to synthesize sn-glycerol 3-phosphate. Second, the mitochondrial outer membrane enzyme glycerol-3-phosphate acyltransferase esterifies an acyl-group to the sn-1 position of sn-glycerol 3-phosphate to form 1-acyl-sn-glycerol 3-phosphate (lysophosphatidic acid or LPA). The next three steps are localized to the endoplasmic reticulum membrane. The enzyme 1-acyl-sn-glycerol-3-phosphate acyltransferase converts LPA into phosphatidic acid (1,2-diacyl-sn-glycerol 3-phosphate) by esterifying an acyl-group to the sn-2 position of the glycerol backbone. Next, magnesium-dependent phosphatidate phosphatase catalyzes the conversion of phosphatidic acid into diacylglycerol. Last, the enzyme diacylglycerol O-acyltransferase synthesizes triacylglycerol from diacylglycerol and a fatty acyl-CoA.

## Steps
1. NADH + Dihydroxyacetone phosphate + Hydrogen Ion => NAD + Glycerol 3-phosphate; enzyme: Glycerol-3-phosphate dehydrogenase [NAD(+)], cytoplasmic (Gpd1)
2. Tetradecanoyl-CoA + Glycerol 3-phosphate => Coenzyme A + LPA(14:0/0:0); enzyme: Glycerol-3-phosphate acyltransferase 1, mitochondrial (Gpam)
3. Transport: LPA(14:0/0:0) [Mitochondrial Outer Membrane] => LPA(14:0/0:0) [Endoplasmic Reticulum Membrane]
4. Dihomo-gamma-Linolenoyl-CoA + LPA(14:0/0:0) => Coenzyme A + PA(14:0/20:3(8Z,11Z,14Z)); enzyme: 1-acyl-sn-glycerol-3-phosphate acyltransferase beta (Agpat2)
5. Water + PA(14:0/20:3(8Z,11Z,14Z)) => DG(14:0/20:3(8Z,11Z,14Z)/0:0) + Phosphate; enzyme: Phosphatidate phosphatase LPIN1 (Lpin1)
6. DG(14:0/20:3(8Z,11Z,14Z)/0:0) + Adrenoyl-CoA => Coenzyme A + TG(14:0/20:3(8Z,11Z,14Z)/22:4(7Z,10Z,13Z,16Z)); enzyme: Diacylglycerol O-acyltransferase 1 (Dgat1)

## Linked pathways
Glycolysis via Dihydroxyacetone phosphate

## Proteins
Diacylglycerol O-acyltransferase 1 (Dgat1, Q9Z2A7); Glycerol-3-phosphate acyltransferase 1, mitochondrial (Gpam, Q61586); Phosphatidate phosphatase LPIN1 (Lpin1, Q91ZP3); 1-acyl-sn-glycerol-3-phosphate acyltransferase beta (Agpat2, Q8K3K7); Glycerol-3-phosphate dehydrogenase [NAD(+)], cytoplasmic (Gpd1, P13707)

## Metabolites
Adrenoyl-CoA; Coenzyme A; DG(14:0/20:3(8Z,11Z,14Z)/0:0); Dihomo-gamma-Linolenoyl-CoA; Dihydroxyacetone phosphate; Glycerol 3-phosphate; Hydrogen Ion; LPA(14:0/0:0); NAD; NADH; PA(14:0/20:3(8Z,11Z,14Z)); Phosphate; TG(14:0/20:3(8Z,11Z,14Z)/22:4(7Z,10Z,13Z,16Z)); Tetradecanoyl-CoA; Water

## References
PMID 8944226